One subsystem of AGORA2 Escherichia coli 101 1, a genome-scale metabolic model of Escherichia coli 101 1, version 2.01: 25 reactions and 40 genes.

reaction | equation | compartment | EC | gene rule | PMID
aconitase (half-reaction A, Citrate hydro-lyase) | Citrate <-> cis-Aconitate + Water | cytosol | 4.2.1.3 | EC1011_RS24385 or (EC1011_RS07865 and EC1011_RS07865) | -
aconitase (half-reaction B, Isocitrate hydro-lyase) | cis-Aconitate + Water <-> Isocitrate | cytosol | 4.2.1.3 | EC1011_RS24385 or (EC1011_RS07865 and EC1011_RS07865) | -
isocitrate dehydrogenase NAD irreversible | Isocitrate + Nicotinamide adenine dinucleotide -> 2-Oxoglutarate + Carbon dioxide + Nicotinamide adenine dinucleotide - reduced | cytosol | - | - | -
isocitrate dehydrogenase (NADP) | Isocitrate + Nicotinamide adenine dinucleotide phosphate <-> 2-Oxoglutarate + Carbon dioxide + Nicotinamide adenine dinucleotide phosphate - reduced | cytosol | 1.1.1.42 | - | -
2-oxoglutarate dehydrogenase | 2-Oxoglutarate + proton + Thiamine diphosphate -> 3-Carboxy-1-hydroxypropyl-ThPP + Carbon dioxide | cytosol | 1.2.4.2 | EC1011_RS19460 | -
3-Carboxy-1-hydroxypropyl-ThPP:lipoamide | 3-Carboxy-1-hydroxypropyl-ThPP + lipoamide <-> S-Succinyldihydrolipoamide + Thiamine diphosphate | cytosol | 1.2.4.2 | EC1011_RS19460 | -
Isocitrate lyase | Isocitrate -> glyoxylate + Succinate | cytosol | 4.1.3.1 | EC1011_RS08380 or WP_000857856.1 | -
succinate dehydrogenase | Flavin adenine dinucleotide oxidized + Succinate <-> Flavin adenine dinucleotide reduced + Fumarate | cytosol | 1.3.5.2 | EC1011_RS19485 or EC1011_RS19480 or ((EC1011_RS21020 or EC1011_RS09340 or WP_000775540.1 or EC1011_RS19475) and unknown gene and (EC1011_RS19470 or EC1011_RS09335)) or (EC1011_RS09325 or WP_000609663.1) or WP_001192973.1 or (WP_000208757.1 or EC1011_RS09330) | -
fumarate reductase | Fumarate + Menaquinol 8 -> Menaquinone 8 + Succinate | cytosol | 1.3.99.1 | (EC1011_RS21020 or EC1011_RS09340 or WP_000775540.1 or EC1011_RS19475) or ((WP_000208757.1 or EC1011_RS09330) and EC1011_RS19485 and (EC1011_RS09325 or WP_000609663.1) and WP_001192973.1 and EC1011_RS19480 and unknown gene) or ((EC1011_RS19470 or EC1011_RS09335) and (EC1011_RS09340 or EC1011_RS21020 or WP_000775540.1 or EC1011_RS19475)) | -
Malate dehydrogenase (menaquinone 8 as acceptor) | L-malate + Menaquinone 8 -> Menaquinol 8 + Oxaloacetate | cytosol | 1.1.5.4 | EC1011_RS03200 or WP_000758073.1 | -
Malate Dehydrogenase | L-malate + Nicotinamide adenine dinucleotide <-> proton + Nicotinamide adenine dinucleotide - reduced + Oxaloacetate | cytosol | 1.1.1.299, 1.1.1.37 | (EC1011_RS19150 or WP_001295272.1) or (WP_001295272.1 or EC1011_RS19150) | -
ITP oxaloacetate carboxy lyase adding ITP phosphoenolpyruvate forming, irreversible | ITP(3-) + Oxaloacetate -> Carbon dioxide + IDP(3-) + Phosphoenolpyruvate | cytosol | - | EC1011_RS00720 | -
Oxaloacetate synthase, reversible | Citrate + Coenzyme A + proton <-> Acetyl-CoA + Water + Oxaloacetate | cytosol | 2.3.3.1, 2.3.3.3, 4.1.3.7 | EC1011_RS19495 or (EC1011_RS20415 or WP_000082850.1) | -
phosphoenolpyruvate carboxykinase | ATP + Oxaloacetate -> ADP + Carbon dioxide + Phosphoenolpyruvate | cytosol | 4.1.1.49 | EC1011_RS02000 | -
succinate dehydrogenase (irreversible) | Ubiquinone-8 + Succinate -> Fumarate + Ubiquinol-8 | cytosol | 1.3.5.2 | (EC1011_RS19475 or WP_000775540.1 or EC1011_RS09340 or EC1011_RS21020) or ((EC1011_RS09330 or WP_000208757.1) and (WP_000609663.1 or EC1011_RS09325) and EC1011_RS19485 and WP_001192973.1 and EC1011_RS19480 and unknown gene) or ((WP_000775540.1 or EC1011_RS19475 or EC1011_RS21020 or EC1011_RS09340) and (EC1011_RS09335 or EC1011_RS19470)) | -
fumarate reductase | 2-Demethylmenaquinol 8 + Fumarate -> 2-Demethylmenaquinone 8 + Succinate | cytosol | 1.3.99.1 | (EC1011_RS09340 or EC1011_RS21020 or WP_000775540.1 or EC1011_RS19475) or (EC1011_RS19485 and (EC1011_RS09325 or WP_000609663.1) and WP_001192973.1 and (WP_000208757.1 or EC1011_RS09330) and unknown gene and EC1011_RS19480) or ((EC1011_RS19470 or EC1011_RS09335) and (EC1011_RS19475 or WP_000775540.1 or EC1011_RS21020 or EC1011_RS09340)) | -
succinyl-CoA synthetase (ADP-forming) | ATP + Coenzyme A + Succinate <-> ADP + hydrogenphosphate + Succinyl-CoA | cytosol | 6.2.1.5 | EC1011_RS19450 and EC1011_RS19445 | -
succinyl-CoA:enzyme N6-(dihydrolipoyl)lysine S-succinyltransferase, irreversible | dihydrolipoamide + Succinyl-CoA -> S-Succinyldihydrolipoamide + Coenzyme A | cytosol | - | EC1011_RS19455 | -
fumarate reductase | Fumarate + Ubiquinol-8 -> Ubiquinone-8 + Succinate | cytosol | 1.3.99.1 | - | -
Fumarase | Fumarate + Water <-> L-malate | cytosol | 4.2.1.2 | (WP_000066639.1 or EC1011_RS05505) or EC1011_RS09155 or EC1011_RS05500 or WP_000066676.1 | -
(S)-Malate:FAD oxidoreductase, irreversible | Flavin adenine dinucleotide oxidized + L-malate -> Flavin adenine dinucleotide reduced + Oxaloacetate | cytosol | - | WP_000758073.1 or EC1011_RS03200 | -
Malate dehydrogenase (ubiquinone 8 as acceptor) | L-malate + Ubiquinone-8 -> Oxaloacetate + Ubiquinol-8 | cytosol | 1.1.5.4 | EC1011_RS03200 or WP_000758073.1 | -
malic enzyme (NAD) | L-malate + Nicotinamide adenine dinucleotide -> Carbon dioxide + Nicotinamide adenine dinucleotide - reduced + Pyruvate | cytosol | 1.1.1.38 | EC1011_RS04720 or WP_000433476.1 | -
Citrate Lyase | Citrate -> Acetate + Oxaloacetate | cytosol | 4.1.3.6 | EC1011_RS09470 or EC1011_RS09475 or EC1011_RS09465 | -
succinate dehyrdogenase | Flavin adenine dinucleotide reduced + Ubiquinone-8 <-> Flavin adenine dinucleotide oxidized + Ubiquinol-8 | cytosol | 1.3.99.1 | ((EC1011_RS21020 or EC1011_RS09340 or WP_000775540.1 or EC1011_RS19475) and (EC1011_RS09335 or EC1011_RS19470)) or EC1011_RS19485 or EC1011_RS19480 | -

Genes: EC1011_RS19460, EC1011_RS24385, EC1011_RS07865, EC1011_RS09470, EC1011_RS09475, EC1011_RS09465, EC1011_RS21020, EC1011_RS09340, WP_000775540.1, EC1011_RS19475, WP_000208757.1, EC1011_RS09330, EC1011_RS19485, EC1011_RS09325, WP_000609663.1, WP_001192973.1, EC1011_RS19480, EC1011_RS19470, EC1011_RS09335, WP_000066639.1, EC1011_RS05505, EC1011_RS09155, EC1011_RS05500, WP_000066676.1, EC1011_RS08380, WP_000857856.1, WP_000758073.1, EC1011_RS03200, EC1011_RS19150, WP_001295272.1, EC1011_RS04720, WP_000433476.1, EC1011_RS00720, EC1011_RS19495, EC1011_RS20415, WP_000082850.1, EC1011_RS02000, EC1011_RS19450, EC1011_RS19445, EC1011_RS19455

Subsystem: Citric acid cycle